Pyruvate metabolism in an organism or community that the file does not name
Subsystem of SRR9205804.asm1 (Gibbons-Lab/2021_microbiome_course_data), a genome-scale metabolic model of an organism or community that the file does not name. It holds 20 reactions and 24 genes.
The model file names no subsystems; reactions are grouped by the subsystem or pathway that their identifiers have in BiGG, VMH, KEGG or MetaCyc, so a group may be only a fragment of its pathway.

1. AADb
   Acetate + ATP <=> Acetyl-adenylate + Diphosphate  (cytosol)
   Genes: k141_7_161

2. AADa
   Acetyl-adenylate + CoA <=> Acetyl-CoA + AMP  (cytosol)
   Genes: k141_7_161

3. Acetaldehyde dehydrogenase (acetylating) (ACALD), EC 1.2.1.10
   Acetaldehyde + CoA + NAD+ <=> Acetyl-CoA + H+ + NADH  (cytosol)
   Genes: k141_44_23 or k141_7_75

4. Phosphotransacetylase (PTAr), EC 2.3.1.8
   Acetyl-CoA + Phosphate <=> Acetyl phosphate + CoA  (cytosol)
   Genes: k141_15_60 or k141_58_89

5. Acetate kinase (ACKr), EC 2.7.2.1, 2.7.2.15
   Acetate + ATP <=> Acetyl phosphate + ADP  (cytosol)
   Genes: k141_15_61 or k141_35_37

6. Succinyl-CoA:acetate CoA transferase (SUCOAACTr), EC 2.8.3.18
   Acetate + Succinyl-CoA <=> Acetyl-CoA + Succinate  (cytosol)
   Genes: k141_64_32

7. Acetyl-CoA synthetase (ACS), EC 6.2.1.1
   Acetate + ATP + CoA => Acetyl-CoA + AMP + Diphosphate  (cytosol)
   Genes: k141_7_161

8. Aldose reductase (acetol) (ALR3)
   Acetol cytosol + H+ + NADPH => (S)-Propane-1,2-diol + NADP+  (cytosol)
   Genes: k141_32_43 or k141_84_114

9. Sodium transport out via ABC system (NAabcO), EC 3.6.3.15, 3.6.3.7
   ATP [cytosol] + H2O [cytosol] + Sodium [cytosol] => ADP [cytosol] + H+ [cytosol] + Sodium [extracellular space] + Phosphate [cytosol]
   Genes: k141_32_62 or (k141_64_62 and k141_64_63)

10. Oxaloacetate decarboxylase (OAADC), EC 1.1.1.38, 1.1.1.40, 4.1.1.3
   H+ + Oxaloacetate => CO2 + Pyruvate  (cytosol)
   Genes: k141_58_89 or (k141_34_101 and k141_34_39)

11. D3AIBT
   D-3-Amino-isobutanoate + Pyruvate <=> 2-Methyl-3-oxopropanoate + L-Alanine  (cytosol)

12. D-lactate dehydrogenase (LDH_D), EC 1.1.1.28
   D-Lactate + NAD+ <=> H+ + NADH + Pyruvate  (cytosol)
   Genes: k141_84_117

13. Pyruvate formate lyase (PFL), EC 2.3.1.54
   CoA + Pyruvate => Acetyl-CoA + Formate  (cytosol)
   Genes: k141_33_90 or k141_42_17 or k141_42_18 or (k141_33_89 and k141_33_90) or (k141_33_89 and k141_42_18) or (k141_42_17 and k141_42_18)

14. Pyruvate flavodoxin oxidoreductase (PFOR), EC 1.2.7.-, 1.2.7.1
   CoA + Flavodoxin (oxidized) - obsolete + H+ + Pyruvate => Acetyl-CoA + CO2 + Flavodoxin (reduced) - obsolete  (cytosol)
   Genes: k141_15_28

15. Oxaloacetate decarboxylase sodium pump (OAADCS)
   H+ [cytosol] + 2 Sodium [cytosol] + Oxaloacetate [cytosol] => CO2 [cytosol] + 2 Sodium [periplasm] + Pyruvate [cytosol]
   Genes: k141_34_101 and k141_34_39

16. Alcohol dehydrogenase  reverse rxn  acetaldehyde   ethanol (ALCD2ir), EC 1.1.1.1, 1.1.1.71
   Acetaldehyde + H+ + NADH <=> Ethanol + NAD+  (cytosol)
   Genes: k141_44_23

17. Alcohol dehydrogenase (ethanol) (ALCD2x), EC 1.1.1.1, 1.1.1.71
   Ethanol + NAD+ <=> Acetaldehyde + H+ + NADH  (cytosol)
   Genes: k141_44_23 or k141_7_75

18. D-Lactaldehyde NAD+ oxidoreductase (glutathione-formylating) (LALDO)
   Reduced glutathione + D-Lactaldehyde + NAD+ <=> H+ + (R)-S-Lactoylglutathione + NADH  (cytosol)

19. MLG
   Reduced glutathione + H+ + Methylglyoxal => S-lactoyl-glutathione  (cytosol)
   Genes: k141_80_6 or k141_84_57

20. SLGH
   H2O + S-lactoyl-glutathione => Reduced glutathione + 2 H+ + D-Lactate  (cytosol)
   Genes: k141_44_83

Genes: k141_7_161, k141_44_23, k141_7_75, k141_15_61, k141_35_37, k141_32_43, k141_84_114, k141_84_117, k141_80_6, k141_84_57, k141_32_62, k141_64_62, k141_64_63, k141_58_89, k141_34_101, k141_34_39, k141_33_90, k141_42_17, k141_42_18, k141_33_89, k141_15_28, k141_15_60, k141_44_83, k141_64_32